A KEGG organism pathway
Organism: Klebsiella grimontii (Prokaryotes > Bacteria > Enterobacteria > Klebsiella) (part 1 of 3)
Derived from the reference map by orthology, which does not show that the pathway is active here.

Reaction sequence 1:
(1) beta-D-Glucose 6-phosphate <=> D-Glucono-1,5-lactone 6-phosphate. beta-D-Glucose 6-phosphate + NADP+ <=> D-Glucono-1,5-lactone 6-phosphate + NADPH + H+ (R02736, EC 1.1.1.363, 1.1.1.49). Catalysed by glucose-6-phosphate 1-dehydrogenase: zwf (JJJ10_10910). Alternatively: beta-D-Glucose 6-phosphate + NAD+ <=> D-Glucono-1,5-lactone 6-phosphate + NADH + H+ (R10907, EC 1.1.1.363). Catalysed by glucose-6-phosphate 1-dehydrogenase: zwf.
(2) D-Glucono-1,5-lactone 6-phosphate <=> 6-Phospho-D-gluconate. D-Glucono-1,5-lactone 6-phosphate + H2O <=> 6-Phospho-D-gluconate (R02035, EC 3.1.1.31). Catalysed by 6-phosphogluconolactonase: pgl (JJJ10_19310), JJJ10_24970.
(3) 6-Phospho-D-gluconate <=> D-Ribulose 5-phosphate. 6-Phospho-D-gluconate + NADP+ <=> D-Ribulose 5-phosphate + CO2 + NADPH + H+ (R01528, EC 1.1.1.44). Catalysed by 6-phosphogluconate dehydrogenase: gndA (JJJ10_09295). Alternatively: 6-Phospho-D-gluconate + NAD+ <=> D-Ribulose 5-phosphate + CO2 + NADH + H+ (R10221, EC 1.1.1.343). Catalysed by 6-phosphogluconate dehydrogenase: gndA.
(4) D-Ribulose 5-phosphate <=> D-Xylulose 5-phosphate (R01529, EC 5.1.3.1). Catalysed by ribulose-phosphate 3-epimerase: rpe (JJJ10_01970).
(5) From the product of step 3: D-Ribulose 5-phosphate <=> D-Ribose 5-phosphate. D-Ribose 5-phosphate <=> D-Ribulose 5-phosphate (R01056, EC 5.3.1.6). Catalysed by ribose 5-phosphate isomerase A: rpiA (JJJ10_04645); ribose 5-phosphate isomerase B: rpiB (JJJ10_25690).
(6) D-Ribose 5-phosphate + D-Xylulose 5-phosphate <=> Sedoheptulose 7-phosphate + D-Glyceraldehyde 3-phosphate. Sedoheptulose 7-phosphate + D-Glyceraldehyde 3-phosphate <=> D-Ribose 5-phosphate + D-Xylulose 5-phosphate (R01641, EC 2.2.1.1). Catalysed by transketolase: tkt (JJJ10_04555), tkt (JJJ10_07510), JJJ10_08095, JJJ10_08100, tkt (JJJ10_12245), JJJ10_18525, JJJ10_18530, JJJ10_19065, JJJ10_19070, JJJ10_20340, JJJ10_20345.
(7) Sedoheptulose 7-phosphate + D-Glyceraldehyde 3-phosphate <=> D-Erythrose 4-phosphate + D-Fructose 6-phosphate (R08575, EC 2.2.1.2). Catalysed by transaldolase: tal (JJJ10_12215), tal (JJJ10_23810).
(8) D-Erythrose 4-phosphate + D-Xylulose 5-phosphate <=> D-Fructose 6-phosphate + D-Glyceraldehyde 3-phosphate. D-Fructose 6-phosphate + D-Glyceraldehyde 3-phosphate <=> D-Erythrose 4-phosphate + D-Xylulose 5-phosphate (R01067, EC 2.2.1.1). Catalysed by transketolase: tkt, JJJ10_08095, JJJ10_08100, JJJ10_18525, JJJ10_18530, JJJ10_19065, JJJ10_19070, JJJ10_20340, JJJ10_20345.
(9) D-Fructose 6-phosphate <=> alpha-D-Glucose 6-phosphate. alpha-D-Glucose 6-phosphate <=> D-Fructose 6-phosphate (R13199, EC 5.3.1.9). Catalysed by glucose-6-phosphate isomerase: pgi (JJJ10_26055).
(10) alpha-D-Glucose 6-phosphate <=> beta-D-Glucose 6-phosphate (R02739, EC 5.1.3.15, 5.3.1.9). Catalysed by glucose-6-phosphate 1-epimerase: JJJ10_16545; glucose-6-phosphate isomerase: pgi.

Reaction sequence 2:
(1) Phenylacetic acid <=> Phenylacetyl-CoA. ATP + Phenylacetic acid + CoA <=> AMP + Diphosphate + Phenylacetyl-CoA (R02539, EC 6.2.1.30). Catalysed by phenylacetate-CoA ligase: paaF (JJJ10_15210).
(2) Phenylacetyl-CoA <=> 2-(1,2-Epoxy-1,2-dihydrophenyl)acetyl-CoA. Phenylacetyl-CoA + Oxygen + NADPH + H+ <=> 2-(1,2-Epoxy-1,2-dihydrophenyl)acetyl-CoA + H2O + NADP+ (R09838, EC 1.14.13.149). Catalysed by ring-1,2-phenylacetyl-CoA epoxidase subunit PaaA: paaA (JJJ10_15260); ring-1,2-phenylacetyl-CoA epoxidase subunit PaaB: paaB (JJJ10_15255); ring-1,2-phenylacetyl-CoA epoxidase subunit PaaC: paaC (JJJ10_15250); ring-1,2-phenylacetyl-CoA epoxidase subunit PaaD: paaJ (JJJ10_15245); ring-1,2-phenylacetyl-CoA epoxidase subunit PaaE: paaK (JJJ10_15240).
(3) 2-(1,2-Epoxy-1,2-dihydrophenyl)acetyl-CoA <=> 2-Oxepin-2(3H)-ylideneacetyl-CoA (R09837, EC 5.3.3.18). Catalysed by 2-(1,2-epoxy-1,2-dihydrophenyl)acetyl-CoA isomerase: paaB (JJJ10_15230).
(4) 2-Oxepin-2(3H)-ylideneacetyl-CoA <=> 3-Oxo-5,6-dehydrosuberyl-CoA semialdehyde. 2-Oxepin-2(3H)-ylideneacetyl-CoA + H2O <=> 3-Oxo-5,6-dehydrosuberyl-CoA semialdehyde (R09836, EC 3.3.2.12). Catalysed by oxepin-CoA hydrolase / 3-oxo-5,6-dehydrosuberyl-CoA semialdehyde dehydrogenase: paaZ (JJJ10_15265).
(5) 3-Oxo-5,6-dehydrosuberyl-CoA semialdehyde <=> 3-Oxo-5,6-dehydrosuberyl-CoA. 3-Oxo-5,6-dehydrosuberyl-CoA semialdehyde + NADP+ + H2O <=> 3-Oxo-5,6-dehydrosuberyl-CoA + NADPH + H+ (R09820, EC 1.2.1.91). Catalysed by oxepin-CoA hydrolase / 3-oxo-5,6-dehydrosuberyl-CoA semialdehyde dehydrogenase: paaZ.
(6) 3-Oxo-5,6-dehydrosuberyl-CoA <=> 5-Carboxy-2-pentenoyl-CoA. 3-Oxo-5,6-dehydrosuberyl-CoA + CoA <=> 5-Carboxy-2-pentenoyl-CoA + Acetyl-CoA (R09839, EC 2.3.1.223). Catalysed by 3-oxo-5,6-didehydrosuberyl-CoA/3-oxoadipyl-CoA thiolase: pcaF (JJJ10_15215); 2-(1,2-epoxy-1,2-dihydrophenyl)acetyl-CoA isomerase: paaB.
(7) 5-Carboxy-2-pentenoyl-CoA <=> (3S)-3-Hydroxyadipyl-CoA. 5-Carboxy-2-pentenoyl-CoA + H2O <=> (3S)-3-Hydroxyadipyl-CoA (R06942, EC 4.2.1.17). Catalysed by enoyl-CoA hydratase: JJJ10_15235; 3-hydroxyacyl-CoA dehydrogenase / enoyl-CoA hydratase / 3-hydroxybutyryl-CoA epimerase: fadJ (JJJ10_07890); 3-hydroxyacyl-CoA dehydrogenase / enoyl-CoA hydratase / 3-hydroxybutyryl-CoA epimerase / enoyl-CoA isomerase: fadB (JJJ10_26460).
(8) (3S)-3-Hydroxyadipyl-CoA <=> 3-Oxoadipyl-CoA. (3S)-3-Hydroxyadipyl-CoA + NAD+ <=> 3-Oxoadipyl-CoA + NADH + H+ (R06941, EC 1.1.1.157, 1.1.1.35). Catalysed by 3-hydroxybutyryl-CoA dehydrogenase: JJJ10_15225; 3-hydroxyacyl-CoA dehydrogenase / enoyl-CoA hydratase / 3-hydroxybutyryl-CoA epimerase: fadJ; 3-hydroxyacyl-CoA dehydrogenase / enoyl-CoA hydratase / 3-hydroxybutyryl-CoA epimerase / enoyl-CoA isomerase: fadB.
(9) 3-Oxoadipyl-CoA <=> Succinyl-CoA. Succinyl-CoA + Acetyl-CoA <=> CoA + 3-Oxoadipyl-CoA (R00829, EC 2.3.1.16, 2.3.1.174). Catalysed by acetyl-CoA acyltransferase: fadI (JJJ10_07885), fadA (JJJ10_26465); 3-oxo-5,6-didehydrosuberyl-CoA/3-oxoadipyl-CoA thiolase: pcaF; 3-oxoadipyl-CoA thiolase: pcaF (JJJ10_12910).

Reaction sequence 3:
(1) Benzoate <=> (1R,6S)-1,6-Dihydroxycyclohexa-2,4-diene-1-carboxylate. Benzoate + NADH + H+ + Oxygen <=> (1R,6S)-1,6-Dihydroxycyclohexa-2,4-diene-1-carboxylate + NAD+ (R05621, EC 1.14.12.10). Catalysed by benzoate/toluate 1,2-dioxygenase subunit alpha: JJJ10_14650; benzoate/toluate 1,2-dioxygenase subunit beta: benB (JJJ10_14645); benzoate/toluate 1,2-dioxygenase reductase component: JJJ10_14640.
(2) (1R,6S)-1,6-Dihydroxycyclohexa-2,4-diene-1-carboxylate <=> Catechol. (1R,6S)-1,6-Dihydroxycyclohexa-2,4-diene-1-carboxylate + NAD+ <=> Catechol + NADH + CO2 + H+ (R00813, EC 1.3.1.25). Catalysed by dihydroxycyclohexadiene carboxylate dehydrogenase: JJJ10_14635.
(3) New starting compound: Toluate <=> cis-1,2-Dihydroxy-4-methylcyclohexa-3,5-diene-1-carboxylate. Toluate + Oxygen + NADH + H+ <=> cis-1,2-Dihydroxy-4-methylcyclohexa-3,5-diene-1-carboxylate + NAD+ (R05290, EC 1.14.12.-). Catalysed by benzoate/toluate 1,2-dioxygenase subunit alpha: JJJ10_14650; benzoate/toluate 1,2-dioxygenase subunit beta: benB; benzoate/toluate 1,2-dioxygenase reductase component: JJJ10_14640.
(4) cis-1,2-Dihydroxy-4-methylcyclohexa-3,5-diene-1-carboxylate <=> 4-Methylcatechol. cis-1,2-Dihydroxy-4-methylcyclohexa-3,5-diene-1-carboxylate + NAD+ <=> 4-Methylcatechol + CO2 + NADH + H+ (R05292, EC 1.3.1.67). Catalysed by dihydroxycyclohexadiene carboxylate dehydrogenase: JJJ10_14635.
(5) New starting compound: o-Toluate <=> 1,2-Dihydroxy-6-methylcyclohexa-3,5-dienecarboxylate. o-Toluate + Oxygen + NADH + H+ <=> 1,2-Dihydroxy-6-methylcyclohexa-3,5-dienecarboxylate + NAD+ (R05428, EC 1.14.12.-). Catalysed by benzoate/toluate 1,2-dioxygenase subunit alpha: JJJ10_14650; benzoate/toluate 1,2-dioxygenase subunit beta: benB; benzoate/toluate 1,2-dioxygenase reductase component: JJJ10_14640.
(6) 1,2-Dihydroxy-6-methylcyclohexa-3,5-dienecarboxylate <=> 2,3-Dihydroxytoluene. 1,2-Dihydroxy-6-methylcyclohexa-3,5-dienecarboxylate + NAD+ <=> 2,3-Dihydroxytoluene + NADH + CO2 + H+ (R05314, EC 1.3.1.68). Catalysed by dihydroxycyclohexadiene carboxylate dehydrogenase: JJJ10_14635.
(7) New starting compound: m-Methylbenzoate <=> 1,6-Dihydroxy-5-methylcyclohexa-2,4-dienecarboxylate. m-Methylbenzoate + NADH + Oxygen + H+ <=> 1,6-Dihydroxy-5-methylcyclohexa-2,4-dienecarboxylate + NAD+ (R05665, EC 1.14.12.-). Catalysed by benzoate/toluate 1,2-dioxygenase subunit alpha: JJJ10_14650; benzoate/toluate 1,2-dioxygenase subunit beta: benB; benzoate/toluate 1,2-dioxygenase reductase component: JJJ10_14640.
(8) 1,6-Dihydroxy-5-methylcyclohexa-2,4-dienecarboxylate <=> 2,3-Dihydroxytoluene. 1,6-Dihydroxy-5-methylcyclohexa-2,4-dienecarboxylate + NAD+ <=> 2,3-Dihydroxytoluene + CO2 + NADH + H+ (R05309, EC 1.3.1.-). Catalysed by dihydroxycyclohexadiene carboxylate dehydrogenase: JJJ10_14635.

Reaction sequence 4:
(1) 3,4-Dihydroxyphenylacetate <=> 2-Hydroxy-5-carboxymethylmuconate semialdehyde. 3,4-Dihydroxyphenylacetate + Oxygen <=> 2-Hydroxy-5-carboxymethylmuconate semialdehyde (R03303, EC 1.13.11.15). Catalysed by 3,4-dihydroxyphenylacetate 2,3-dioxygenase: hpaD (JJJ10_24225).
(2) 2-Hydroxy-5-carboxymethylmuconate semialdehyde <=> 5-Carboxymethyl-2-hydroxymuconate. 2-Hydroxy-5-carboxymethylmuconate semialdehyde + NAD+ + H2O <=> 5-Carboxymethyl-2-hydroxymuconate + NADH + H+ (R04418, EC 1.2.1.60). Catalysed by 5-carboxymethyl-2-hydroxymuconic-semialdehyde dehydrogenase: hpaE (JJJ10_24220).
(3) 5-Carboxymethyl-2-hydroxymuconate <=> 5-Carboxy-2-oxohept-3-enedioate (R04379, EC 5.3.3.10). Catalysed by 5-carboxymethyl-2-hydroxymuconate isomerase: JJJ10_24230.
(4) 5-Carboxy-2-oxohept-3-enedioate <=> 2-Hydroxyhepta-2,4-dienedioate. 5-Carboxy-2-oxohept-3-enedioate <=> 2-Hydroxyhepta-2,4-dienedioate + CO2 (R04380, EC 4.1.1.68). Catalysed by 5-oxopent-3-ene-1,2,5-tricarboxylate decarboxylase / 2-hydroxyhepta-2,4-diene-1,7-dioate isomerase: JJJ10_24210, JJJ10_24215.
(5) 2-Hydroxyhepta-2,4-dienedioate <=> 2-Oxohept-3-enedioate. 2-Oxohept-3-enedioate <=> 2-Hydroxyhepta-2,4-dienedioate (R04134, EC 5.3.3.-). Catalysed by 5-oxopent-3-ene-1,2,5-tricarboxylate decarboxylase / 2-hydroxyhepta-2,4-diene-1,7-dioate isomerase: JJJ10_24210, JJJ10_24215.

Reaction sequence 5:
(1) Ascorbate <=> L-Ascorbate 6-phosphate. Protein N(pi)-phospho-L-histidine + Ascorbate <=> Protein histidine + L-Ascorbate 6-phosphate (R07671, EC 2.7.1.194). Catalysed by ascorbate PTS system EIIA or EIIAB component: JJJ10_08080, JJJ10_13890, ulaC (JJJ10_25235), JJJ10_27290; ascorbate PTS system EIIB component: JJJ10_08085, JJJ10_13895, JJJ10_18515, ulaB (JJJ10_25240), JJJ10_27310; ascorbate PTS system EIIC component: JJJ10_08090, JJJ10_13900, JJJ10_18520, ulaA (JJJ10_25245), JJJ10_27305.
(2) L-Ascorbate 6-phosphate <=> 3-Dehydro-L-gulonate 6-phosphate. L-Ascorbate 6-phosphate + H2O <=> 3-Dehydro-L-gulonate 6-phosphate (R07677, EC 3.1.1.-). Catalysed by L-ascorbate 6-phosphate lactonase: ulaG (JJJ10_25250).
(3) 3-Dehydro-L-gulonate 6-phosphate <=> L-Xylulose 5-phosphate. 3-Dehydro-L-gulonate 6-phosphate + H+ <=> L-Xylulose 5-phosphate + CO2 (R07125, EC 4.1.1.85). Catalysed by 3-dehydro-L-gulonate-6-phosphate decarboxylase: ulaD (JJJ10_00950), ulaD (JJJ10_25230).
(4) L-Xylulose 5-phosphate <=> L-Ribulose 5-phosphate. L-Ribulose 5-phosphate <=> L-Xylulose 5-phosphate (R03244, EC 5.1.3.22). Catalysed by L-ribulose-5-phosphate 3-epimerase: JJJ10_00945, JJJ10_19730, ulaE (JJJ10_25225).
(5) L-Ribulose 5-phosphate <=> D-Xylulose 5-phosphate (R05850, EC 5.1.3.4). Catalysed by L-ribulose-5-phosphate 4-epimerase: araD (JJJ10_00940), araD (JJJ10_19725), araD (JJJ10_23505), JJJ10_25220.

Reaction sequence 6:
(1) D-Galacturonate <=> D-Tagaturonate (R01983, EC 5.3.1.12). Catalysed by glucuronate isomerase: uxaC (JJJ10_03250), uxaC (JJJ10_04965).
(2) D-Tagaturonate <=> D-Altronate. D-Altronate + NAD+ <=> D-Tagaturonate + NADH + H+ (R02555, EC 1.1.1.58). Catalysed by tagaturonate reductase: JJJ10_13475, JJJ10_24135.
(3) D-Altronate <=> 2-Dehydro-3-deoxy-D-gluconate. D-Altronate <=> 2-Dehydro-3-deoxy-D-gluconate + H2O (R01540, EC 4.2.1.7). Catalysed by altronate hydrolase: JJJ10_01705, JJJ10_03255.
(4) 2-Dehydro-3-deoxy-D-gluconate <=> 2-Dehydro-3-deoxy-6-phospho-D-gluconate. ATP + 2-Dehydro-3-deoxy-D-gluconate <=> ADP + 2-Dehydro-3-deoxy-6-phospho-D-gluconate (R01541, EC 2.7.1.45). Catalysed by 2-dehydro-3-deoxygluconokinase: JJJ10_01100, JJJ10_01285.
(5) 2-Dehydro-3-deoxy-6-phospho-D-gluconate <=> Pyruvate + D-Glyceraldehyde 3-phosphate. 2-Dehydro-3-deoxy-6-phospho-D-gluconate <=> D-Glyceraldehyde 3-phosphate + Pyruvate (R05605, EC 4.1.2.14). Catalysed by 2-dehydro-3-deoxyphosphogluconate aldolase / (4S)-4-hydroxy-2-oxoglutarate aldolase: JJJ10_10920; 2-dehydro-3-deoxy-phosphogluconate aldolase: JJJ10_04735.

Reaction sequence 7:
(1) Sulfate <=> Adenylyl sulfate. ATP + Sulfate <=> Diphosphate + Adenylyl sulfate (R00529, EC 2.7.7.4). Catalysed by sulfate adenylyltransferase subunit 1: cysN (JJJ10_05895); sulfate adenylyltransferase subunit 2: cysD (JJJ10_05890).
(2) Adenylyl sulfate <=> 3'-Phosphoadenylyl sulfate. ATP + Adenylyl sulfate <=> ADP + 3'-Phosphoadenylyl sulfate (R00509, EC 2.7.1.25). Catalysed by adenylylsulfate kinase: cysC (JJJ10_05900).
(3) 3'-Phosphoadenylyl sulfate <=> Sulfite. Thioredoxin + 3'-Phosphoadenylyl sulfate <=> Thioredoxin disulfide + Sulfite + Adenosine 3',5'-bisphosphate (R02021, EC 1.8.4.8). Catalysed by phosphoadenosine phosphosulfate reductase: cysH (JJJ10_05835).
(4) Sulfite <=> Hydrogen sulfide. Hydrogen sulfide + 3 NADP+ + 3 H2O <=> Sulfite + 3 NADPH + 3 H+ (R00858, EC 1.8.1.2). Catalysed by sulfite reductase (NADPH) flavoprotein alpha-component: cysJ (JJJ10_05825); sulfite reductase (NADPH) hemoprotein beta-component: cysI (JJJ10_05830).

Reaction sequence 8:
(1) Catechol <=> cis,cis-Muconate. Catechol + Oxygen <=> cis,cis-Muconate (R00817, EC 1.13.11.1). Catalysed by catechol 1,2-dioxygenase: catA (JJJ10_14655).
(2) cis,cis-Muconate <=> (S)-5-Oxo-2,5-dihydrofuran-2-acetate (R06989, EC 5.5.1.1). Catalysed by muconate cycloisomerase: JJJ10_14665.
(3) (S)-5-Oxo-2,5-dihydrofuran-2-acetate <=> 2-Oxo-2,3-dihydrofuran-5-acetate (R06990, EC 5.3.3.4). Catalysed by muconolactone D-isomerase: catC (JJJ10_14660).
(4) 2-Oxo-2,3-dihydrofuran-5-acetate <=> 3-Oxoadipate. 2-Oxo-2,3-dihydrofuran-5-acetate + H2O <=> 3-Oxoadipate (R02991, EC 3.1.1.24). Catalysed by 3-oxoadipate enol-lactonase: pcaD (JJJ10_12920).

Reaction sequence 9:
(1) Nitrate <=> Nitrite. Nitrite + Acceptor + H2O <=> Nitrate + Reduced acceptor (R00798, EC 1.7.99.-). Catalysed by nitrate reductase / nitrite oxidoreductase, alpha subunit: JJJ10_11660, JJJ10_14690; nitrate reductase / nitrite oxidoreductase, beta subunit: narH (JJJ10_11665), narH (JJJ10_14695); assimilatory nitrate reductase catalytic subunit: JJJ10_11635; nitrate reductase gamma subunit: narI (JJJ10_11675), narI (JJJ10_14705).
(2) Nitrite <=> Ammonia. Ammonia + 3 NAD+ + 2 H2O <=> Nitrite + 3 NADH + 3 H+ (R00787, EC 1.7.1.15, 1.7.1.4). Catalysed by nitrite reductase [NAD(P)H]: nirD (JJJ10_11630); nitrite reductase (NADH) large subunit: nirB (JJJ10_02000); nitrite reductase (NADH) small subunit: nirD (JJJ10_01995). Alternatively: Ammonia + 3 NADP+ + 2 H2O <=> Nitrite + 3 NADPH + 3 H+ (R00789, EC 1.7.1.4). Catalysed by nitrite reductase [NAD(P)H]: nirD.

Reaction sequence 10:
(1) Acetyl-CoA <=> Acetyl phosphate. Acetyl-CoA + Orthophosphate <=> CoA + Acetyl phosphate (R00230, EC 2.3.1.8). Catalysed by phosphate acetyltransferase: pta (JJJ10_08105); putative phosphotransacetylase: JJJ10_24490.
(2) Acetyl phosphate <=> Acetate. ATP + Acetate <=> ADP + Acetyl phosphate (R00315, EC 2.7.2.1). Catalysed by acetate kinase: ackA (JJJ10_08110).

Reaction sequence 11:
(1) Phosphoenolpyruvate + CO2 <=> Oxaloacetate. Orthophosphate + Oxaloacetate <=> H2O + Phosphoenolpyruvate + CO2 (R00345, EC 4.1.1.31). Catalysed by phosphoenolpyruvate carboxylase: ppc (JJJ10_26980).
(2) Oxaloacetate <=> (S)-Malate. (S)-Malate + NAD+ <=> Oxaloacetate + NADH + H+ (R00342, EC 1.1.1.37). Catalysed by malate dehydrogenase: mdh (JJJ10_02580).

Reaction sequence 12 (genes listed for only part of it):
(1) Acetyl-CoA <=> Pyruvate. 2 Reduced ferredoxin + Acetyl-CoA + CO2 + 2 H+ <=> 2 Oxidized ferredoxin + Pyruvate + CoA (R01196, EC 1.2.7.1). Catalysed by pyruvate-ferredoxin/flavodoxin oxidoreductase: nifJ (JJJ10_09530), nifJ (JJJ10_15565). Alternatively: Pyruvate + CoA + Oxidized flavodoxin <=> Acetyl-CoA + CO2 + Reduced flavodoxin (R10866, EC 1.2.8.1). Catalysed by pyruvate-ferredoxin/flavodoxin oxidoreductase: nifJ.
(2) Pyruvate <=> Phosphoenolpyruvate. ATP + Pyruvate + H2O <=> AMP + Phosphoenolpyruvate + Orthophosphate (R00199, EC 2.7.9.2). Catalysed by pyruvate, water dikinase: ppsA (JJJ10_11915).
(3) Phosphoenolpyruvate <=> Oxaloacetate. Reaction R00345 (ppc), as in step 1 of reaction sequence 11.
(4) Oxaloacetate <=> (S)-Malate. Reaction R00342 (mdh), as in step 2 of reaction sequence 11.
(5) (S)-Malate <=> Fumarate. (S)-Malate <=> Fumarate + H2O (R01082, EC 4.2.1.2). Catalysed by fumarate hydratase D: fumD (JJJ10_12025); fumarate hydratase, class I: JJJ10_12780, JJJ10_12930, JJJ10_19575; fumarate hydratase subunit alpha: JJJ10_19410; fumarate hydratase subunit beta: JJJ10_19415; fumarate hydratase, class II: fumC (JJJ10_12785).
(6) Fumarate <=> Succinate. Quinone + Succinate <=> Hydroquinone + Fumarate (R02164, EC 1.3.5.1). Catalysed by succinate dehydrogenase flavoprotein subunit: sdhA (JJJ10_19620); succinate dehydrogenase iron-sulfur subunit: sdhB (JJJ10_19615); succinate dehydrogenase cytochrome b subunit: sdhC (JJJ10_19630); succinate dehydrogenase membrane anchor subunit: sdhD (JJJ10_19625); succinate dehydrogenase flavoprotein subunit: frdA (JJJ10_25410); succinate dehydrogenase iron-sulfur subunit: JJJ10_25415; succinate dehydrogenase subunit C: frdC (JJJ10_25420); succinate dehydrogenase subunit D: frdD (JJJ10_25425). Alternatively: Succinate + NAD+ <=> Fumarate + NADH + H+ (R00402, EC 1.3.1.6). Catalysed by fumarate reductase (NADH): JJJ10_12940.
(7) Succinate <=> Succinyl-CoA. ATP + Succinate + CoA <=> ADP + Orthophosphate + Succinyl-CoA (R00405, EC 6.2.1.5). Catalysed by succinyl-CoA synthetase alpha subunit: sucD (JJJ10_19595); succinyl-CoA synthetase beta subunit: sucC (JJJ10_19600).
(8) Succinyl-CoA <=> 2-Oxoglutarate. Reaction R01197. No gene is listed for this step.
(9) 2-Oxoglutarate <=> Isocitrate. Isocitrate + NADP+ <=> 2-Oxoglutarate + CO2 + NADPH + H+ (R00267, EC 1.1.1.42). Catalysed by isocitrate dehydrogenase: icd (JJJ10_16975).
(10) Isocitrate <=> cis-Aconitate. Isocitrate <=> cis-Aconitate + H2O (R01900, EC 4.2.1.3). Catalysed by aconitate hydratase 2 / 2-methylisocitrate dehydratase: acnB (JJJ10_23175); aconitate hydratase A / 2-methylisocitrate dehydratase: acnA (JJJ10_16110).
(11) cis-Aconitate <=> Citrate. Citrate <=> cis-Aconitate + H2O (R01325, EC 4.2.1.3). Catalysed by aconitate hydratase 2 / 2-methylisocitrate dehydratase: acnB; aconitate hydratase A / 2-methylisocitrate dehydratase: acnA.
(12) Citrate <=> (3S)-Citryl-CoA. Reaction R01322. No gene is listed for this step.
(13) (3S)-Citryl-CoA <=> Oxaloacetate + Acetyl-CoA. Reaction R00354. No gene is listed for this step.

Reaction sequence 13 (genes listed for only part of it):
(1) CO2 + D-Ribulose 1,5-bisphosphate <=> 3-Phospho-D-glycerate. Reaction R00024. No gene is listed for this step.
(2) 3-Phospho-D-glycerate <=> 3-Phospho-D-glyceroyl phosphate. ATP + 3-Phospho-D-glycerate <=> ADP + 3-Phospho-D-glyceroyl phosphate (R01512, EC 2.7.2.3). Catalysed by phosphoglycerate kinase: pgk (JJJ10_04590).
(3) 3-Phospho-D-glyceroyl phosphate <=> D-Glyceraldehyde 3-phosphate. D-Glyceraldehyde 3-phosphate + Orthophosphate + NAD+ <=> 3-Phospho-D-glyceroyl phosphate + NADH + H+ (R01061, EC 1.2.1.12). Catalysed by glyceraldehyde 3-phosphate dehydrogenase (phosphorylating): gap (JJJ10_15140), gap (JJJ10_15360), gapA (JJJ10_16540).
(4) D-Glyceraldehyde 3-phosphate <=> Glycerone phosphate (R01015, EC 5.3.1.1). Catalysed by triosephosphate isomerase (TIM): tpiA (JJJ10_00595).
(5) D-Glyceraldehyde 3-phosphate + Glycerone phosphate <=> D-Fructose 1,6-bisphosphate. D-Fructose 1,6-bisphosphate <=> Glycerone phosphate + D-Glyceraldehyde 3-phosphate (R01068, EC 4.1.2.13). Catalysed by fructose-bisphosphate aldolase, class II: JJJ10_00495, JJJ10_00500, fbaA (JJJ10_04595), JJJ10_27300; fructose-bisphosphate aldolase, class I: fbaB (JJJ10_08955).
(6) D-Fructose 1,6-bisphosphate <=> D-Fructose 6-phosphate. D-Fructose 1,6-bisphosphate + H2O <=> D-Fructose 6-phosphate + Orthophosphate (R00762, EC 3.1.3.11). Catalysed by fructose-1,6-bisphosphatase II: glpX (JJJ10_00615); fructose-1,6-bisphosphatase I: fbp (JJJ10_25055).
(7) D-Fructose 6-phosphate + D-Glyceraldehyde 3-phosphate <=> D-Erythrose 4-phosphate + D-Xylulose 5-phosphate. Reaction R01067 (tkt, JJJ10_08095, JJJ10_08100, JJJ10_18525, JJJ10_18530, JJJ10_19065, JJJ10_19070, JJJ10_20340, JJJ10_20345), as in step 8 of reaction sequence 1.
(8) D-Erythrose 4-phosphate + Glycerone phosphate <=> Sedoheptulose 1,7-bisphosphate. Sedoheptulose 1,7-bisphosphate <=> Glycerone phosphate + D-Erythrose 4-phosphate (R01829, EC 4.1.2.13). Catalysed by fructose-bisphosphate aldolase, class II: JJJ10_00495, JJJ10_00500, fbaA, JJJ10_27300; fructose-bisphosphate aldolase, class I: fbaB.
(9) From the product of step 7: D-Erythrose 4-phosphate + D-Fructose 6-phosphate <=> Sedoheptulose 7-phosphate + D-Glyceraldehyde 3-phosphate. Reaction R08575 (tal), as in step 7 of reaction sequence 1.
(10) From the product of step 8: Sedoheptulose 1,7-bisphosphate <=> Sedoheptulose 7-phosphate. Reaction R01845. No gene is listed for this step.
(11) Sedoheptulose 7-phosphate + D-Glyceraldehyde 3-phosphate <=> D-Ribose 5-phosphate + D-Xylulose 5-phosphate. Reaction R01641 (tkt, JJJ10_08095, JJJ10_08100, JJJ10_18525, JJJ10_18530, JJJ10_19065, JJJ10_19070, JJJ10_20340, JJJ10_20345), as in step 6 of reaction sequence 1.
(12) D-Ribose 5-phosphate <=> D-Ribulose 5-phosphate. Reaction R01056 (rpiA, rpiB), as in step 5 of reaction sequence 1.
(13) From the product of step 11: D-Xylulose 5-phosphate <=> D-Ribulose 5-phosphate. Reaction R01529 (rpe), as in step 4 of reaction sequence 1.
(14) D-Ribulose 5-phosphate <=> D-Ribulose 1,5-bisphosphate. ATP + D-Ribulose 5-phosphate <=> ADP + D-Ribulose 1,5-bisphosphate (R01523, EC 2.7.1.19). Catalysed by phosphoribulokinase: JJJ10_02055.

Reaction sequence 14 (genes listed for only part of it):
(1) Acetyl-CoA <=> Pyruvate. Reaction R01196 (nifJ), as in step 1 of reaction sequence 12.
(2) Pyruvate <=> Phosphoenolpyruvate. Reaction R00199 (ppsA), as in step 2 of reaction sequence 12.
(3) Phosphoenolpyruvate <=> Oxaloacetate. Reaction R00345 (ppc), as in step 1 of reaction sequence 11.
(4) Oxaloacetate <=> (S)-Malate. Reaction R00342 (mdh), as in step 2 of reaction sequence 11.
(5) (S)-Malate <=> Fumarate. Reaction R01082 (fumD, JJJ10_12780, JJJ10_12930, JJJ10_19575, JJJ10_19410, JJJ10_19415, fumC), as in step 5 of reaction sequence 12.
(6) Fumarate <=> Succinate. Reaction R02164 (sdhA, sdhB, sdhC, sdhD, frdA, JJJ10_25415, frdC, frdD), as in step 6 of reaction sequence 12.
(7) Succinate <=> Succinyl-CoA. Reaction R00405 (sucD, sucC), as in step 7 of reaction sequence 12.
(8) Succinyl-CoA <=> Succinate semialdehyde. Reaction R09280. No gene is listed for this step.
(9) Succinate semialdehyde <=> 4-Hydroxybutanoic acid. Reaction R09281. No gene is listed for this step.
(10) 4-Hydroxybutanoic acid <=> 4-Hydroxybutyryl-CoA. Reaction R09279. No gene is listed for this step.
(11) 4-Hydroxybutyryl-CoA <=> Crotonoyl-CoA. Reaction R10782. No gene is listed for this step.
(12) Crotonoyl-CoA <=> (S)-3-Hydroxybutanoyl-CoA. (S)-3-Hydroxybutanoyl-CoA <=> Crotonoyl-CoA + H2O (R03026, EC 4.2.1.17). Catalysed by enoyl-CoA hydratase: JJJ10_15235; 3-hydroxyacyl-CoA dehydrogenase / enoyl-CoA hydratase / 3-hydroxybutyryl-CoA epimerase: fadJ; 3-hydroxyacyl-CoA dehydrogenase / enoyl-CoA hydratase / 3-hydroxybutyryl-CoA epimerase / enoyl-CoA isomerase: fadB.
(13) (S)-3-Hydroxybutanoyl-CoA <=> Acetoacetyl-CoA. (S)-3-Hydroxybutanoyl-CoA + NAD+ <=> Acetoacetyl-CoA + NADH + H+ (R01975, EC 1.1.1.35). Catalysed by 3-hydroxyacyl-CoA dehydrogenase / enoyl-CoA hydratase / 3-hydroxybutyryl-CoA epimerase: fadJ; 3-hydroxyacyl-CoA dehydrogenase / enoyl-CoA hydratase / 3-hydroxybutyryl-CoA epimerase / enoyl-CoA isomerase: fadB.
(14) Acetoacetyl-CoA <=> Acetyl-CoA. 2 Acetyl-CoA <=> CoA + Acetoacetyl-CoA (R00238, EC 2.3.1.16, 2.3.1.9). Catalysed by acetyl-CoA C-acetyltransferase: JJJ10_04900, JJJ10_05165; acetyl-CoA acyltransferase: fadI, fadA.

Reaction sequence 15 (genes listed for only part of it):
(1) Oxaloacetate + Acetyl-CoA <=> Citrate. Citrate + CoA <=> Acetyl-CoA + H2O + Oxaloacetate (R00351, EC 2.3.3.1). Catalysed by citrate synthase: JJJ10_09190, gltA (JJJ10_19635).
(2) Citrate <=> cis-Aconitate. Reaction R01325 (acnB, acnA), as in step 11 of reaction sequence 12.
(3) cis-Aconitate <=> Isocitrate. Reaction R01900 (acnB, acnA), as in step 10 of reaction sequence 12.
(4) Isocitrate <=> Oxalosuccinate. Isocitrate + NADP+ <=> Oxalosuccinate + NADPH + H+ (R01899, EC 1.1.1.42). Catalysed by isocitrate dehydrogenase: icd.
(5) Oxalosuccinate <=> 2-Oxoglutarate. Oxalosuccinate <=> 2-Oxoglutarate + CO2 (R00268, EC 1.1.1.42). Catalysed by isocitrate dehydrogenase: icd.
(6) 2-Oxoglutarate <=> L-Glutamate. L-Glutamate + NADP+ + H2O <=> 2-Oxoglutarate + Ammonia + NADPH + H+ (R00248, EC 1.4.1.13, 1.4.1.3, 1.4.1.4). Catalysed by glutamate dehydrogenase (NAD(P)+): JJJ10_15155; glutamate dehydrogenase (NADP+): gdhA (JJJ10_16440); glutamate synthase (NADPH) large chain: gltB (JJJ10_02680); glutamate synthase (NADPH) small chain: JJJ10_02675.
(7) L-Glutamate <=> L-threo-3-Methylaspartate. L-threo-3-Methylaspartate <=> L-Glutamate (R00262, EC 5.4.99.1). Catalysed by methylaspartate mutase sigma subunit: JJJ10_19535; methylaspartate mutase epsilon subunit: JJJ10_19545.
(8) L-threo-3-Methylaspartate <=> Mesaconate. L-threo-3-Methylaspartate <=> Mesaconate + Ammonia (R03696, EC 4.3.1.2). Catalysed by methylaspartate ammonia-lyase: JJJ10_19550.
(9) Mesaconate <=> 2-Methylfumaryl-CoA. Reaction R10904. No gene is listed for this step.
(10) 2-Methylfumaryl-CoA <=> L-erythro-3-Methylmalyl-CoA. Reaction R05076. No gene is listed for this step.
(11) L-erythro-3-Methylmalyl-CoA <=> Glyoxylate. Reaction R00934. No gene is listed for this step.
(12) Glyoxylate + Acetyl-CoA <=> L-Malyl-CoA. Reaction R00473. No gene is listed for this step.
(13) L-Malyl-CoA <=> (S)-Malate. Reaction R10612. No gene is listed for this step.
(14) (S)-Malate <=> Oxaloacetate. Reaction R00342 (mdh), as in step 2 of reaction sequence 11.

Reaction sequence 16 (genes listed for only part of it):
(1) p-Xylene <=> 4-Methylbenzyl alcohol. Reaction R05288. No gene is listed for this step.
(2) 4-Methylbenzyl alcohol <=> p-Tolualdehyde. 4-Methylbenzyl alcohol + NAD+ <=> p-Tolualdehyde + NADH + H+ (R05282, EC 1.1.1.90). Catalysed by aryl-alcohol dehydrogenase: JJJ10_25820.
(3) p-Tolualdehyde <=> Toluate. p-Tolualdehyde + NADP+ + H2O <=> Toluate + NADPH + H+ (R05289, EC 1.2.1.28). Catalysed by benzaldehyde dehydrogenase (NAD): JJJ10_14895.
(4) New starting compound: o-Xylene <=> 2-Methylbenzyl alcohol. Reaction R05442. No gene is listed for this step.
(5) 2-Methylbenzyl alcohol <=> 2-Methylbenzaldehyde. 2-Methylbenzyl alcohol + NAD+ <=> 2-Methylbenzaldehyde + NADH + H+ (R05348, EC 1.1.1.90). Catalysed by aryl-alcohol dehydrogenase: JJJ10_25820.
(6) 2-Methylbenzaldehyde <=> o-Toluate. 2-Methylbenzaldehyde + NADP+ + H2O <=> o-Toluate + NADPH + H+ (R05663, EC 1.2.1.28). Catalysed by benzaldehyde dehydrogenase (NAD): JJJ10_14895.
(7) New starting compound: m-Xylene <=> 3-Methylbenzyl alcohol. Reaction R05443. No gene is listed for this step.
(8) 3-Methylbenzyl alcohol <=> 3-Methylbenzaldehyde. 3-Methylbenzyl alcohol + NAD+ <=> 3-Methylbenzaldehyde + NADH + H+ (R05347, EC 1.1.1.90). Catalysed by aryl-alcohol dehydrogenase: JJJ10_25820.
(9) 3-Methylbenzaldehyde <=> m-Methylbenzoate. 3-Methylbenzaldehyde + NADP+ + H2O <=> m-Methylbenzoate + NADPH + H+ (R05664, EC 1.2.1.28). Catalysed by benzaldehyde dehydrogenase (NAD): JJJ10_14895.

Reaction sequence 17 (genes listed for only part of it):
(1) trans-Cinnamate <=> cis-3-(3-Carboxyethenyl)-3,5-cyclohexadiene-1,2-diol. Reaction R06783. No gene is listed for this step.
(2) cis-3-(3-Carboxyethenyl)-3,5-cyclohexadiene-1,2-diol <=> trans-2,3-Dihydroxycinnamate. Reaction R06785. No gene is listed for this step.
(3) From the substrate of step 1: trans-Cinnamate => trans-3-Hydroxycinnamate. Reaction R06781. No gene is listed for this step.
(4) trans-3-Hydroxycinnamate <=> trans-2,3-Dihydroxycinnamate. trans-3-Hydroxycinnamate + Oxygen + NADH + H+ <=> trans-2,3-Dihydroxycinnamate + H2O + NAD+ (R06787, EC 1.14.13.127). Catalysed by 3-(3-hydroxy-phenyl)propionate hydroxylase: JJJ10_12055.
(5) trans-2,3-Dihydroxycinnamate <=> 2-Hydroxy-6-ketononatrienedioate. trans-2,3-Dihydroxycinnamate + Oxygen <=> 2-Hydroxy-6-ketononatrienedioate (R06788, EC 1.13.11.16). Catalysed by 2,3-dihydroxyphenylpropionate 1,2-dioxygenase: mhpB (JJJ10_12060).
(6) 2-Hydroxy-6-ketononatrienedioate <=> 2-Hydroxy-2,4-pentadienoate. 2-Hydroxy-6-ketononatrienedioate + H2O <=> 2-Hydroxy-2,4-pentadienoate + Fumarate (R06789, EC 3.7.1.14). Catalysed by 2-hydroxy-6-oxonona-2,4-dienedioate hydrolase: JJJ10_12065.
(7) 2-Hydroxy-2,4-pentadienoate <=> 4-Hydroxy-2-oxopentanoate. 2-Hydroxy-2,4-pentadienoate + H2O <=> 4-Hydroxy-2-oxopentanoate (R02601, EC 4.2.1.80). Catalysed by 2-keto-4-pentenoate hydratase: mhpD (JJJ10_12070).
(8) 4-Hydroxy-2-oxopentanoate <=> Acetaldehyde. Reaction R00750. No gene is listed for this step.

Name of this pathway: Microbial metabolism in diverse environments - Klebsiella grimontii
KEGG pathway kgr01120
Class: Pathway map
